Oxidative Phosphorylation in an organism or community that the file does not name
Subsystem of modelFixedFinal (cristalzucsd/RhodopseudomonasPalustris), a genome-scale metabolic model of an organism or community that the file does not name. It holds 56 reactions and 79 genes.
The model file names no subsystems; reactions are grouped by the subsystem or pathway that their identifiers have in BiGG, VMH, KEGG or MetaCyc, so a group may be only a fragment of its pathway.

- Diphosphate + ATP <=> Inorganic triphosphate + ADP in the unknownCompartment4. Polyphosphate kinase, encoded by RPE_RS15275.
- Phosphate + ATP <=> ADP + Diphosphate in the unknownCompartment4. Polyphosphate kinase, encoded by RPE_RS11060 or RPE_RS15275 or RPE_RS16485.
- Oxidized thioredoxin + H+ + NADPH => Reduced thioredoxin + NADP+ in the unknownCompartment4. Thioredoxin reductase (NADPH) (EC 1.6.4.5, 1.8.1.9), encoded by RPE_RS22440.
- NAD+ + NADPH <=> NADH + NADP+ in the unknownCompartment4. NAD transhydrogenase (EC 1.6.1.1, 1.6.1.2, 1.6.1.3), encoded by RPE_RS20480 and RPE_RS20470 and RPE_RS20475.
- 3 Phosphate + 3 ADP + 14 H+ => 3 H2O + 11 H+ + 3 ATP in the unknownCompartment4. ATP synthetase(u), encoded by RPE_RS01405 and RPE_RS01410 and RPE_RS01415 and RPE_RS01420 and RPE_RS23865 and RPE_RS23870 and RPE_RS23875 and RPE_RS23880.
- NADH + H+ + Ubiquinone-8 => NAD+ + Ubiquinol-8 in the unknownCompartment4. NADH dehydrogenase (ubiquinone-8 ), encoded by RPE_RS06220.
- 4 H+ + NADPH + Plastoquinone => NADP+ + 3 H+ + Plastoquinol in the unknownCompartment4. NAD(P)H dehydrogenase (plastoquinone-8 & 3 protons) (tilacoide), encoded by RPE_RS10410 or RPE_RS17780 or RPE_RS17785 or RPE_RS03550.
- NADH + 4 H+ + Plastoquinone => NAD+ + 3 H+ + Plastoquinol in the unknownCompartment4. NAD(P)H dehydrogenase (plastoquinone-8 & 3 protons) (tilacoide), encoded by RPE_RS10410 or RPE_RS17780 or RPE_RS17785 or RPE_RS03550.
- NADH + H+ + Plastoquinone => NAD+ + Plastoquinol in the unknownCompartment4. NADH dehydrogenase 2 (plastoquinone-8) (tilacoide), encoded by RPE_RS10410 or RPE_RS17780 or RPE_RS17785 or RPE_RS03550.
- Succinate + Ubiquinone-8 => Fumarate + Ubiquinol-8 in the unknownCompartment4. Succinate dehydrogenase (irreversible), encoded by RPE_RS02570 and RPE_RS02565 and RPE_RS14010 and RPE_RS02580.
- Succinate + Plastoquinone => Fumarate + Plastoquinol in the unknownCompartment4. Succinate dehydrogenase (tilacoild), encoded by RPE_RS02530 or (RPE_RS21990 and RPE_RS02575 and RPE_RS02575).
- CoA + ATP + L-Carnitine => Phosphate + ADP + L-Carnitinyl-CoA in the unknownCompartment4. Carnitine-CoA Ligase, encoded by RPE_RS04265 or RPE_RS16125 or RPE_RS18900.
- L-Carnitinyl-CoA <=> D-carnitinyl-CoA in the unknownCompartment4. Carnitine-CoA racemase (EC 5.1.1), encoded by RPE_RS03070 or RPE_RS03370 or RPE_RS05020 or RPE_RS05420 or RPE_RS08975 or RPE_RS09245 or RPE_RS11320 or RPE_RS11570 or RPE_RS14345 or RPE_RS16160 or RPE_RS18905 or RPE_RS19020 or RPE_RS20625.
- L-Carnitinyl-CoA <=> H2O + Crotonobetainyl-CoA in the unknownCompartment4. Carnityl-CoA dehydratse (EC 4.2.1.149), encoded by RPE_RS03070 or RPE_RS03370 or RPE_RS05020 or RPE_RS05420 or RPE_RS08975 or RPE_RS09245 or RPE_RS11320 or RPE_RS11570 or RPE_RS14345 or RPE_RS16160 or RPE_RS18905 or RPE_RS19020 or RPE_RS20625.
- CoA + ATP + D-Carnitine => Phosphate + ADP + D-carnitinyl-CoA in the unknownCompartment4. D-Carnitine-CoA Ligase, encoded by RPE_RS04265 or RPE_RS16125 or RPE_RS18900.
- CoA + ATP + Crotonobetaine => Phosphate + ADP + Crotonobetainyl-CoA in the unknownCompartment4. Crotonobetaine-CoA Ligase, encoded by RPE_RS04265 or RPE_RS16125 or RPE_RS18900.
- 0.5 O2 + 2 H+ + Ubiquinol-8 => 2 H+ + H2O + Ubiquinone-8 in the unknownCompartment4. Cytochrome oxidase bd (ubiquinol-8: 2 protons) (periplasm), encoded by RPE_RS02705 and RPE_RS02700.
- 0.5 O2 + 4 H+ + Ubiquinol-8 => 4 H+ + H2O + Ubiquinone-8 in the unknownCompartment4. Cytochrome oxidase bo3 (ubiquinol-8: 4 protons) (periplasm), encoded by RPE_RS19335 and RPE_RS19340.
- 2 H+ + Ubiquinone-8 + Formate => H+ + CO2 + Ubiquinol-8 in the unknownCompartment4. Formate dehydrogenase (quinone-8) (periplasm), encoded by RPE_RS06360.
- Glycerol 3-phosphate + Ubiquinone-8 => Dihydroxyacetone phosphate + Ubiquinol-8 in the unknownCompartment4. Glycerol-3-phosphate dehydrogenase (ubiquinone-8), encoded by RPE_RS06940.
- H2O + Ubiquinone-8 + D-Glucose => H+ + Ubiquinol-8 + D-Gluconate in the unknownCompartment4. Glucose dehydrogenase (ubiquinone-8 as acceptor) (periplasm), encoded by RPE_RS20880.
- Hydrogen + 2 H+ + Ubiquinone-8 => 2 H+ + Ubiquinol-8 in the unknownCompartment4. Hydrogenase (ubiquinone-8: 2 protons) (periplasm), encoded by RPE_RS06230 and RPE_RS06235 and RPE_RS06240 and RPE_RS06245 and RPE_RS06250.
- D-Lactate + Ubiquinone-8 => Pyruvate + Ubiquinol-8 in the unknownCompartment4. D-lactate dehydrogenase, encoded by RPE_RS21900.
- Pyruvate + H2O + Ubiquinone-8 => CO2 + Acetate + Ubiquinol-8 in the unknownCompartment4. Pyruvate oxidase, encoded by RPE_RS25155.
- Ubiquinone-8 + L-Lactate => Pyruvate + Ubiquinol-8 in the unknownCompartment4. L-Lactate dehydrogenase (ubiquinone) (EC 1.1.2.3), encoded by RPE_RS20835.
- NADH + 4 H+ + Ubiquinone-8 => 3 H+ + NAD+ + Ubiquinol-8 in the unknownCompartment4. NADH dehydrogenase (ubiquinone-8 & 3 protons) (periplasm) (EC 1.6.5.3), encoded by RPE_RS08605 and RPE_RS08610 and RPE_RS08615 and RPE_RS08620 and RPE_RS08625 and RPE_RS08630 and RPE_RS08635 and RPE_RS08640 and RPE_RS08645 and RPE_RS08650 and RPE_RS08655 and RPE_RS08660 and RPE_RS08665.
- 3 NADH + Nitrite + 5 H+ => 2 H2O + 3 NAD+ + Ammonium in the unknownCompartment4. Nitrite Reductase (NADH) (EC 1.7.1.15, 1.7.1.4), encoded by RPE_RS06375.
- 2 H+ + NADH + NADP+ => 2 H+ + NAD+ + NADPH in the unknownCompartment4. NAD(P) transhydrogenase (periplasm) (EC 1.6.1.1), encoded by (RPE_RS20470 or RPE_RS20480) and RPE_RS20475.
- H2O + ATP + Calcium => Phosphate + Calcium + ADP + H+ in the unknownCompartment4. Calcium transport via ABC system (EC 3.6.3, 3.6.3.8), encoded by RPE_RS12960.
- Hydrogen + 2 H+ + Ubiquinone-8 => 2 H+ + Ubiquinol-8 in the unknownCompartment4. Hydrogenase (ubiquinone-8: 2 protons), encoded by RPE_RS06230 and RPE_RS06235 and RPE_RS06240.
- H+ + NADPH + Ubiquinone-8 => NADP+ + Ubiquinol-8 in the unknownCompartment4. NADPH Quinone Reductase (Ubiquinone-8), encoded by RPE_RS14065.
- H+ + NADPH + Ubiquinone => NADP+ + Ubiquinol in the unknownCompartment4. QRr, encoded by RPE_RS03340.
- NADH + NADP+ + 2 H+ => 2 H+ + NAD+ + NADPH in the unknownCompartment4. NAD(P) transhydrogenase (EC 1.6.1.1), encoded by RPE_RS20470 and RPE_RS20480.
- 2 H+ + Ubiquinol + 2 Ferricytochrome c => 2 H+ + 2 Ferrocytochrome c C42H53FeN8O6S2 + Ubiquinone in the unknownCompartment4. CYO1a, encoded by RPE_RS04775 and RPE_RS04780.
- 2 H+ + Plastoquinol + 2 Ferricytochrome c6 => 4 H+ + Plastoquinone + 2 Ferrocytochrome c6 in the unknownCompartment4. Cytochrome b6/f complex periplasm, no gene assigned.
- 4 H+ + 0.5 O2 + 2 Ferrocytochrome c6 => 2 H+ + H2O + 2 Ferricytochrome c6 in the unknownCompartment4. Cytochrome c oxidase, synechocystis (2 protons), encoded by RPE_RS19335 or RPE_RS19340.
- 4 H+ + NADPH + Plastoquinone => 3 H+ + NADP+ + Plastoquinol in the unknownCompartment4. NAD(P)H dehydrogenase (plastoquinone-8 & 3 protons) (periplasm), encoded by RPE_RS08605 and RPE_RS08610 and RPE_RS08615 and RPE_RS08620 and RPE_RS08625 and RPE_RS08630 and RPE_RS08635 and RPE_RS08640 and RPE_RS08645 and RPE_RS08650 and RPE_RS08655 and RPE_RS08660 and RPE_RS08665.
- 2 H+ + Plastoquinol + 2 Plastocyanin(Cu2+) => 4 H+ + Plastoquinone + 2 Plastocyanin(Cu+) in the unknownCompartment4. Cytochrome b6/f complex periplasm, no gene assigned.
- 4 H+ + 0.5 O2 + 2 Plastocyanin(Cu+) => 2 H+ + H2O + 2 Plastocyanin(Cu2+) in the unknownCompartment4. Cytochrome c oxidase, synechocystis (2 protons periplasm), encoded by RPE_RS19335 or RPE_RS19340.
- NADH + 4 H+ + Plastoquinone => 3 H+ + NAD+ + Plastoquinol in the unknownCompartment4. NAD(P)H dehydrogenase (plastoquinone-8 & 3 protons) (periplasm), encoded by RPE_RS08605 and RPE_RS08610 and RPE_RS08615 and RPE_RS08620 and RPE_RS08625 and RPE_RS08630 and RPE_RS08635 and RPE_RS08640 and RPE_RS08645 and RPE_RS08650 and RPE_RS08655 and RPE_RS08660 and RPE_RS08665.
- 0.5 O2 + Plastoquinol => H2O + Plastoquinone in the unknownCompartment4. Cytochrome oxidase bd (plastocianine-8  2 protons) (periplasm), encoded by RPE_RS02700 and RPE_RS24165.
- 0.5 O2 + 2 H+ + Menaquinol 8 => 2 H+ + H2O + Menaquinone 8 in the unknownCompartment4. Cytochrome oxidase bd (menaquinol-8: 2 protons) (periplasm), encoded by RPE_RS02705 and RPE_RS02700.
- 2 H+ + Menaquinone 8 + Formate => H+ + CO2 + Menaquinol 8 in the unknownCompartment4. Formate Dehydrogenase (menaquinone-8) (periplasm), encoded by RPE_RS06360.
- Menaquinol 8 + Dimethyl sulfoxide => H2O + Menaquinone 8 + Dimethyl sulfide in the unknownCompartment4. Dimethyl sulfoxide reductase (Menaquinol 8) (periplasm), encoded by RPE_RS20710.
- Hydrogen + 2 H+ + Menaquinone 8 => 2 H+ + Menaquinol 8 in the unknownCompartment4. Hydrogenase (menaquinone8: 2 protons) (periplasm), encoded by RPE_RS06230 and RPE_RS06235 and RPE_RS06240 and RPE_RS06245 and RPE_RS06250.
- H+ + Menaquinol 8 + Trimethylamine N-oxide => H2O + Menaquinone 8 + Trimethylamine in the unknownCompartment4. Trimethylamine N-oxide reductase (menaquinol 8) (periplasm), encoded by RPE_RS20710.
- Menaquinone 8 + L-Lactate => Pyruvate + Menaquinol 8 in the unknownCompartment4. L-Lactate dehydrogenase (menaquinone) (EC 1.1.2.3), encoded by RPE_RS20835.
- NADH + H+ + Menaquinone 8 => NAD+ + Menaquinol 8 in the unknownCompartment4. NADH dehydrogenase (menaquinone-8 & 0 protons), encoded by RPE_RS06220.
- NADH + 4 H+ + Menaquinone 8 => 3 H+ + NAD+ + Menaquinol 8 in the unknownCompartment4. NADH dehydrogenase (menaquinone-8 & 3 protons) (periplasm) (EC 1.6.5.3), encoded by RPE_RS08605 and RPE_RS08610 and RPE_RS08615 and RPE_RS08620 and RPE_RS08625 and RPE_RS08630 and RPE_RS08635 and RPE_RS08640 and RPE_RS08645 and RPE_RS08650 and RPE_RS08655 and RPE_RS08660 and RPE_RS08665.
- H+ + NADPH + Menaquinone 8 => NADP+ + Menaquinol 8 in the unknownCompartment4. NADPH Quinone Reductase (Menaquinone-8), encoded by RPE_RS03550.
- 2-Demethylmenaquinol 8 + Dimethyl sulfoxide => H2O + Dimethyl sulfide + 2-Demethylmenaquinone 8 in the unknownCompartment4. Dimethyl sulfoxide reductase (Demethylmenaquinol 8) (periplasm), encoded by RPE_RS20710.
- Hydrogen + 2 H+ + 2-Demethylmenaquinone 8 => 2 H+ + 2-Demethylmenaquinol 8 in the unknownCompartment4. Hydrogenase (Demethylmenaquinone-8: 2 protons) (periplasm) (EC 1.18.99.1), encoded by RPE_RS06230 and RPE_RS06235 and RPE_RS06240 and RPE_RS06245 and RPE_RS06250.
- H+ + 2-Demethylmenaquinol 8 + Trimethylamine N-oxide => H2O + 2-Demethylmenaquinone 8 + Trimethylamine in the unknownCompartment4. Trimethylamine N-oxide reductase (demethylmenaquinol 8) (periplasm), encoded by RPE_RS20710.
- NADH + 4 H+ + 2-Demethylmenaquinone 8 => 3 H+ + NAD+ + 2-Demethylmenaquinol 8 in the unknownCompartment4. NADH dehydrogenase (demethylmenaquinone-8 & 3 protons) (periplasm) (EC 1.6.5.3), encoded by RPE_RS08605 and RPE_RS08610 and RPE_RS08615 and RPE_RS08620 and RPE_RS08625 and RPE_RS08630 and RPE_RS08635 and RPE_RS08640 and RPE_RS08645 and RPE_RS08650 and RPE_RS08655 and RPE_RS08660 and RPE_RS08665.
- NADH + H+ + 2-Demethylmenaquinone 8 => NAD+ + 2-Demethylmenaquinol 8 in the unknownCompartment4. NADH dehydrogenase (demethylmenaquinone-8 & 0 protons), encoded by RPE_RS06220.
- Hydrogen + 2 H+ + 2-Demethylmenaquinone 8 => 2 H+ + 2-Demethylmenaquinol 8 in the unknownCompartment4. Hydrogenase (Demethylmenaquinone-8: 2 protons) (EC 1.18.99.1), encoded by RPE_RS06230 and RPE_RS06235 and RPE_RS06240.